Nitrogen metabolism - Streptomyces sp. Sge12
KEGG pathway stsg00910
Organism: Streptomyces sp. Sge12 (Prokaryotes > Bacteria > Actinomycetota > Streptomyces)
Derived from the reference map by orthology, which does not show that the pathway is active here.
Only part of this genome's gene assignments is listed here.
Class: Metabolism > Energy metabolism

## Reactions
* L-Glutamate <=> Ammonia. L-Glutamate + NADP+ + H2O <=> 2-Oxoglutarate + Ammonia + NADPH + H+ (R00248, EC 1.4.1.13). Catalysed by glutamate synthase (NADPH) small chain: gltD (B6R96_00945), gltD (B6R96_25985).
* L-Glutamine => L-Glutamate. 2 L-Glutamate + NADP+ <=> L-Glutamine + 2-Oxoglutarate + NADPH + H+ (R00114, EC 1.4.1.13). Catalysed by glutamate synthase (NADPH) small chain: gltD.
